Organism: Saccharomyces cerevisiae S288C
Source: YMDB

Reactions of these enzymes among the pathway's metabolites
1. CDP-DG(16:0/16:0) + Glycerol 3-phosphate => PGP(16:0/16:0) + hydron + Cytidine monophosphate; enzyme: CDP-diacylglycerol--glycerol-3-phosphate 3-phosphatidyltransferase (PGS1)
2. PGP(16:0/16:0) + water => phosphate + PG(16:0/16:0); enzyme: Phosphatidylglycerophosphatase GEP4, mitochondrial (GEP4)
3. PG(16:0/16:0) + CDP-DG(16:0/16:0) => Cytidine monophosphate + Hydrogen Ion + CL(10:0/16:1(9Z)/22:1(11Z)/22:1(9Z)); enzyme: Cardiolipin synthase (CRD1)
4. CL(10:0/16:1(9Z)/22:1(11Z)/22:1(9Z)) => 1-MLCL(0:0/16:0/16:0/16:0); enzyme: Cld1p (N1P9W4)
5. PA(10:0/16:1(9Z)) + Hydrogen Ion + Cytidine triphosphate => Pyrophosphate + CDP-DG(10:0/16:1(9Z)); enzyme: Phosphatidate cytidylyltransferase (CDS1), Phosphatidate cytidylyltransferase, mitochondrial (TAM41)
6. CDP-DG(10:0/16:1(9Z)) + Glycerol 3-phosphate => PGP(16:0/16:0) + Hydrogen Ion + Cytidine monophosphate; enzyme: CDP-diacylglycerol--glycerol-3-phosphate 3-phosphatidyltransferase (PGS1)
7. 2-MLCL(16:0/16:0/16:0/0:0) => CL(10:0/16:1(9Z)/22:1(11Z)/22:1(9Z)); enzyme: Taz1p (N1NWI7)

Proteins
Probable 1-acyl-sn-glycerol-3-phosphate acyltransferase (SLC1, YDL052C, P33333); Glycerol-3-phosphate O-acyltransferase 1 (GPT1, YBL011W, P32784); Glycerol-3-phosphate O-acyltransferase 2 (GPT2, YKR067W, P36148); Lysophospholipid acyltransferase (ALE1, YOR175C, Q08548); CDP-diacylglycerol--glycerol-3-phosphate 3-phosphatidyltransferase (PGS1, YCL004W, P25578); Phosphatidate cytidylyltransferase (CDS1, YBR029C, P38221); Cardiolipin synthase (CRD1, YDL142C, Q07560); Lipase 5 (TGL5, YOR081C, Q12043); Lipase 4 (TGL4, YKR089C, P36165); Phosphatidylglycerophosphatase GEP4, mitochondrial (GEP4, YHR100C, P38812); Taz1p (N1NWI7); Cld1p (N1P9W4); Mitochondrial distribution and morphology protein 35 (MDM35, YKL053C-A, O60200); Mitochondrial distribution and morphology protein 10 (MDM10, YAL010C, P18409); Maintenance of mitochondrial morphology protein 1 (MMM1, YLL006W, P41800); Mitochondrial distribution and morphology protein 34 (MDM34, YGL219C, P53083); Phosphatidate cytidylyltransferase, mitochondrial (TAM41, YGR046W, P53230); Protein UPS1, mitochondrial (UPS1, YLR193C, Q05776); Lysophosphatidic acid:oleoyl-CoA acyltransferase 1 (LOA1, YPR139C, Q06508); Mitochondrial distribution and morphology protein 12 (MDM12, YOL009C, Q92328)

Metabolites
Coenzyme A; Glycerol 3-phosphate; Pyrophosphate; LPA(16:0/0:0); Cytidine triphosphate; Palmityl-CoA; Dihydroxyacetone phosphate; Cytidine monophosphate; NADPH; NADP; hexadec-2-enoyl-CoA; palmitoyl-CoA; hydron; water; phosphate; PA(16:0/16:1(9Z)); CL(10:0/16:1(9Z)/22:1(11Z)/22:1(9Z)); 1-MLCL(0:0/16:0/16:0/16:0); 2-MLCL(16:0/16:0/16:0/0:0); CDP-DG(10:0/16:1(9Z)); CDP-DG(16:0/16:0); PA(10:0/16:1(9Z)); PGP(16:0/16:0); PG(16:0/16:0); Glycerone phosphate

Pathway: Cardiolipin Biosynthesis CL(10:0/16:1(9Z)/22:1(11Z)/22:1(9Z)) (PW005602)